Reactions with no subsystem in Mycolicibacterium fortuitum
Subsystem of Mycobacterium_fortuitum_subsp_fortuitum_DSM_46621 (opencobra/cobratoolbox), a genome-scale metabolic model of Mycolicibacterium fortuitum. It holds 1 reaction.

reaction | equation | compartment | EC | gene rule | PMID
biomass476 | 35.5403 H2O + 0.0030965 NAD+ + 0.0030965 NADP+ + 0.0030965 acyl carrier protein + 0.0030965 CoA + 0.0030965 FAD + 0.0030965 Thiamine diphosphate + 0.21909 L-glutamate(1-) + 0.0030965 S-Adenosyl-L-methionine + 0.50987 Glycine + 40.1102 ATP + 0.13541 GTP + 0.21909 L-glutamine + 0.010825 dTTP + 0.084104 CTP + 0.010825 dATP + 0.021211 dCTP + 0.021211 dGTP + 0.0030965 Adenosylcobalamin + 0.20083 L-aspartate(1-) + 0.0030965 Putrescine + 0.0030965 10-Formyltetrahydrofolate + 0.0030965 5,6,7,8-Tetrahydrofolate + 0.42793 L-alanine + 0.079264 L-histidine + 0.37539 L-leucine + 0.21107 L-threonine + 0.0030965 2-Demethylmenaquinone 8 + 0.0030965 Menaquinone 8 + 0.076146 L-cysteine + 0.2467 L-argininium(1+) + 0.20083 L-asparagine + 0.28544 L-lysinium(1+) + 0.1278 L-methionine + 0.0030965 calcium(2+) + 0.0030965 Ubiquinone-8 + 0.0030965 potassium + 0.0030965 sulfate + 0.010648 Phosphatidylglycerol (dioctadecanoyl, n-C18:0) + 0.010648 cardiolipin (tetraoctadecanoyl, n-C18:0) + 0.010648 Phosphatidylglycerol (14-methyl-hexadecanoyl, anteiso-C17) + 0.010648 cardiolipin (14-methyl-hexadecanoyl, anteiso-C17) + 0.010648 Phosphatidylglycerol (15-methyl-hexadecanoyl, iso-C17) + 0.010648 cardiolipin (15-methyl-hexadecanoyl, iso-C17) + 0.0030965 Co2+ + 0.090832 UTP + 0.17946 L-serine + 0.0030965 Cu2+ + 0.0030965 Fe2+ + 0.0030965 Protoheme + 0.0030965 Fe3+ + 0.0030965 Riboflavin + 0.0030965 Reduced glutathione + 0.15452 L-phenylalanine + 0.18435 L-proline + 0.12068 L-tyrosine + 0.025011 core oligosaccharide lipid A + 0.2418 L-isoleucine + 0.047202 L-tryptophan + 0.35223 L-valine + 0.0030965 5-Methyltetrahydrofolate + 0.0030965 magnesium + 0.0030965 Mn2+ + 0.0030965 Pyridoxal 5'-phosphate + 0.025011 Undecaprenyl diphosphate + 0.025011 Peptidoglycan polymer (n subunits) + 0.010648 phosphatidylethanolamine (dioctadecanoyl, n-C18:0) + 0.010648 Phosphatidylethanolamine (14-methyl-hexadecanoyl, anteiso-C17) + 0.010648 Phosphatidylethanolamine (15-methyl-hexadecanoyl, iso-C17) + 0.0030965 Siroheme + 0.0030965 Spermidine + 0.0030965 Zinc + DNA replication + Protein biosynthesis + 0.0030965 Chloride + RNA transcription -> 40 H+ + 39.9969 phosphate + 0.48459 Diphosphate + 40 ADP + 0.0030965 apoprotein + 0.0030965 Cobinamide + Produced biomass + 0.0030965 5,6-Dimethylbenzimidazole + 0.025011 Peptidoglycan polymer (n-1 subunits) | cytosol | - | - | -